One subsystem of AGORA2 Enterococcus faecalis TX0312, a genome-scale metabolic model of Enterococcus faecalis TX0312, version 2.01: 13 reactions and 23 genes.

reaction | equation | compartment | EC | gene rule | PMID
6-phospho-beta-galactosidase | Water + Lactose 6-phosphate <-> 6-Phospho-D-galactose + D-glucose | cytosol | 3.2.1.85 | - | -
6-phospho-beta-galactosidase | Water + Lactose 6-phosphate <-> 6-Phospho-D-galactose + beta D-glucose | cytosol | 3.2.1.85 | HMPREF9508_RS05205 or WP_002290548.1 | -
galactose-6-phosphate isomerase | 6-Phospho-D-galactose <-> D-Tagatose 6-phosphate | cytosol | 5.3.1.26 | HMPREF9508_RS05175 or HMPREF9508_RS05180 | -
3-Ketolactose galactohydrolase | 3-Ketolactose + Water <-> 3-Keto-beta-D-galactose + beta D-glucose | cytosol | - | WP_002357247.1 or HMPREF9508_RS14970 | -
2-dehydro-3-deoxy-6-phosphogalactonate aldolase | 2-Dehydro-3-deoxy-D-galactonate 6-phosphate <-> Glyceraldehyde 3-phosphate + Pyruvate | cytosol | 4.1.2.21 | WP_002354733.1 or HMPREF9508_RS09190 | -
Tagatose-bisphosphate aldolase | D-Tagatose 1,6-biphosphate <-> Dihydroxyacetone phosphate + Glyceraldehyde 3-phosphate | cytosol | 4.1.2.40 | HMPREF9508_RS05190 or HMPREF9508_RS15295 or HMPREF9508_RS14980 | -
b-galactosidase | Water + Lactose -> D-Galactose + D-glucose | cytosol | 3.2.1.23 | (HMPREF9508_RS14970 or WP_002357247.1) or (WP_002357247.1 or HMPREF9508_RS14970) | -
Galactokinase | ATP + D-Galactose -> ADP + D-galactopyranose 1-phosphate + proton | cytosol | 2.7.1.6 | WP_002382009.1 or HMPREF9508_RS03775 | -
Galactose-1-Phosphate Uridylyltransferase | D-galactopyranose 1-phosphate + proton + UTP <-> Diphosphate + UDP-D-galactose(2-) | cytosol | 2.7.7.10, 2.7.7.64 | HMPREF9508_RS06185 or WP_002380784.1 or WP_002386023.1 or HMPREF9508_RS12500 | -
UDPglucose 4-Epimerase | UDPglucose <-> UDP-D-galactose(2-) | cytosol | 5.1.3.2 | HMPREF9508_RS05515 or HMPREF9508_RS16860 or HMPREF9508_RS06885 | -
UDPglucose-Hexose-1-Phosphate Uridylyltransferase | D-galactopyranose 1-phosphate + UDPglucose <-> D-Glucose 1-phosphate + UDP-D-galactose(2-) | cytosol | 2.7.7.12 | - | -
UTP-Glucose-1-Phosphate Uridylyltransferase | D-Glucose 1-phosphate + proton + UTP <-> Diphosphate + UDPglucose | cytosol | 2.7.7.9 | HMPREF9508_RS14695 or WP_002357314.1 | -
1,4-Lactone hydroxyacylhydrolase | 1,4-Lactone + Water <-> 4-Hydroxyacid + proton | cytosol | - | WP_002356252.1 | -

Subsystem: Galactose metabolism